Folate mitochondrial in Mus musculus
Subsystem of mitoMAP (StochasticBiology/MROs), a genome-scale metabolic model of Mus musculus. It holds 7 reactions and 10 genes.

1. r0514 Folate + NADPH + H+ --> Dihydrofolate + NADP+ (r0514), EC 1.5.1.3
   NADPH + Folate <=> NADP + Dihydrofolate  (mitochondrion)
   Genes: Dhfr or ENSG00000178700

2. r0226 Dihydrofolate + NADPH + H+ --> Tetrahydrofolate + NADP+ (r0226), EC 1.5.1.3
   H + NADPH + Dihydrofolate <=> NADP + Tetrahydrofolate  (mitochondrion)
   Genes: Dhfr or ENSG00000178700

3. FTHFLm Tetrahydrofolate + Formate + ATP --> ADP + Orthophosphate + 10-Formyltetrahydrofolate (FTHFLm), EC 6.3.4.3
   ATP + Tetrahydrofolate + Formate <=> 10-Formyltetrahydrofolate + ADP + Orthophosphate  (mitochondrion)
   Genes: Mthfd1l or ENSG00000120254

4. MTHFCm 5,10-Methenyltetrahydrofolate + H2O --> 10-Formyltetrahydrofolate + H+ (MTHFCm), EC 3.5.4.9
   H2O + 5,10-Methenyltetrahydrofolate <=> 10-Formyltetrahydrofolate + H  (mitochondrion)
   Genes: Mthfd2l or Mthfd2 or ENSG00000163738 or ENSG00000065911

5. FTHFDHm mitoMap 10-Formyltetrahydrofolate + NADP+ + H2O --> Tetrahydrofolate + CO2 + NADPH + H+ (FTHFDHm_mitoMap), EC 1.5.1.6
   10-Formyltetrahydrofolate + H2O + NADP => H + NADPH + CO2 + Tetrahydrofolate  (mitochondrion)
   Genes: Aldh1l2 or ENSG00000136010

6. MTHFDm 5,10-Methylenetetrahydrofolate + NADP+ --> 5,10-Methenyltetrahydrofolate + NADPH (MTHFDm), EC 1.5.1.5
   NADPH + 5,10-Methenyltetrahydrofolate => NADP + 5,10-Methylenetetrahydrofolate  (mitochondrion)
   Genes: Mthfd2l or ENSG00000163738

7. MTHFD2m 5,10-Methylenetetrahydrofolate + NAD+ --> 5,10-Methenyltetrahydrofolate + NADH (MTHFD2m), EC 1.5.1.15
   NADH + 5,10-Methenyltetrahydrofolate => NAD + 5,10-Methylenetetrahydrofolate  (mitochondrion)
   Genes: Mthfd2l or Mthfd2 or ENSG00000163738 or ENSG00000065911

Genes: Dhfr, ENSG00000178700, Mthfd2l, ENSG00000163738, Mthfd2, ENSG00000065911, Mthfd1l, ENSG00000120254, Aldh1l2, ENSG00000136010